Carbohydrates and related molecules in Pseudomonas putida KT2440
Subsystem of CA2 (SystemsBioinformatics/pub-data), a genome-scale metabolic model of Pseudomonas putida KT2440. It holds 8 reactions and 3 genes.
The model file names no subsystems; reactions are grouped by the subsystem or pathway that their identifiers have in BiGG, VMH, KEGG or MetaCyc, so a group may be only a fragment of its pathway.

- H2O + Propanal + Nicotinamide adenine dinucleotide → 2 H+ + Nicotinamide adenine dinucleotide - reduced + Propionate (n-C3:0) in the cytosol. Aldehyde dehydrogenase  propanal  NAD, encoded by PP_3646.
- H2O + Nicotinamide adenine dinucleotide + Aminoacetaldehyde → H+ + Nicotinamide adenine dinucleotide - reduced + Glycine in the cytosol. Aldehyde dehydrogenase  aminoacetaldehyde  NAD, encoded by PP_3646.
- H2O + Nicotinamide adenine dinucleotide + Hexanal → 2 H+ + Nicotinamide adenine dinucleotide - reduced + Hexanoate (n-C6:0) in the cytosol. Aldehyde dehydrogenase  hexanal  NAD (EC 1.2.1.3, 1.2.1.36, 1.2.1.48), encoded by PP_3646.
- D Galactarate → H2O + 5 Dehydro 4 deoxy D glucarate in the cytosol. Galactarate dehydratase (EC 4.2.1.42), encoded by PP_3601.
- 5 Dehydro 4 deoxy D glucarate → Pyruvate + 2 Hydroxy 3 oxopropanoate in the cytosol. 5 dehydro 4 deoxyglucarate aldolase (EC 4.1.2.20), no gene assigned.
- Nicotinamide adenine dinucleotide + (R)-Glycerate ⇌ H+ + Nicotinamide adenine dinucleotide - reduced + 2 Hydroxy 3 oxopropanoate in the cytosol. 2 hydroxy 3 oxopropionate reductase  NAD (EC 1.1.1, 1.1.1.60), no gene assigned.
- D-Glucarate → H2O + 5 Dehydro 4 deoxy D glucarate in the cytosol. Glucarate dehydratase (EC 4.2.1.40), encoded by PP_4757.
- ATP + 2-Inosose → ADP + 2 H+ + Malonate semialdehyde + Dihydroxyacetone phosphate in the cytosol. Inositol catabolic reactions  lumped, no gene assigned.